NADHtocytochromeless thanigreater thanboless than/igreater thanoxidaseelectrontransfer in an organism or community that the file does not name
Subsystem of PlantCoreMetabolism v1.3.0 (NAMlab/PlantEd), a genome-scale metabolic model of an organism or community that the file does not name. It holds 3 reactions.

1. NADH-DEHYDROG-A-RXN:NADH dehydrogenase (ubiquinone), EC 1.6.5.3
   5 H+ [mitochondrion] + UBIQUINONE [mitochondrion innermembrane interacting with cristal space] + NADH [mitochondrion] -> 4 H+ [mitochondrial intermembrane space] + UBIQUINOL [mitochondrion innermembrane interacting with cristal space] + NAD [mitochondrion]

2. NADH-DEHYDROG-A-RXN:NADH dehydrogenase (ubiquinone), EC 1.6.5.3
   UBIQUINONE [mitochondrion innermembrane interacting with cristal space] + NADH [mitochondrion] + 5 H+ [mitochondrion] -> 4 H+ [mitochondrial intermembrane space] + UBIQUINOL [mitochondrion innermembrane interacting with cristal space] + NAD [mitochondrion]

3. NADH-DEHYDROG-A-RXN:NADH dehydrogenase (ubiquinone), EC 1.6.5.3
   UBIQUINONE [mitochondrion innermembrane interacting with cristal space] + NADH [mitochondrion] + 5 H+ [mitochondrion] -> 4 H+ [mitochondrial intermembrane space] + UBIQUINOL [mitochondrion innermembrane interacting with cristal space] + NAD [mitochondrion]